Phenylalanine, tyrosine and tryptophan biosynthesis in Secundilactobacillus odoratitofui DSM 19909 = JCM 15043
Subsystem of Lactobacillus odoratitofui DSM 19909 = JCM 15043 (Tjmoutinho/Lactobacillus), a genome-scale metabolic model of Secundilactobacillus odoratitofui DSM 19909 = JCM 15043. It holds 15 reactions and 17 genes.
The model file names no subsystems; reactions are grouped by the subsystem or pathway that their identifiers have in BiGG, VMH, KEGG or MetaCyc, so a group may be only a fragment of its pathway.

reaction | equation | compartment | EC | gene rule | PMID
ATP:shikimate 3-phosphotransferase | ATP + Shikimate <=> ADP + H+ + 3-phosphoshikimate | cytosol | 2.7.1.71 | 1423776_._4_._peg_._659 | -
Phosphoenolpyruvate:3-phosphoshikimate 5-O-(1-carboxyvinyl)-transferase | Phosphoenolpyruvate + 3-phosphoshikimate => Phosphate + 5-O--1-Carboxyvinyl-3-phosphoshikimate | cytosol | 2.5.1.19 | - | -
5-O-(1-Carboxyvinyl)-3-phosphoshikimate phosphate-lyase (chorismate-forming) | 5-O--1-Carboxyvinyl-3-phosphoshikimate => Phosphate + Chorismate | cytosol | 4.2.3.5 | 1423776_._4_._peg_._662 | -
Chorismate pyruvate-lyase (amino-accepting) | L-Glutamine + Chorismate => Pyruvate + L-Glutamate + H+ + Anthranilate | cytosol | 4.1.3.27 | 1423776_._4_._peg_._579 and 1423776_._4_._peg_._580 | -
N-(5-Phospho-D-ribosyl)anthranilate:pyrophosphate phosphoribosyl-transferase | Anthranilate + PRPP => PPi + H+ + N-5-phosphoribosyl-anthranilate | cytosol | 2.4.2.18 | 1423776_._4_._peg_._581 | -
N-(5-Phospho-beta-D-ribosyl)anthranilate ketol-isomerase | N-5-phosphoribosyl-anthranilate <=> 1-(2-carboxyphenylamino)-1-deoxyribulose 5-phosphate | cytosol | 5.3.1.24 | 1423776_._4_._peg_._583 | -
1-(2-Carboxyphenylamino)-1-deoxy-D-ribulose-5-phosphate carboxy-lyase(cyclizing) | H+ + 1-(2-carboxyphenylamino)-1-deoxyribulose 5-phosphate => H2O + CO2 + Indoleglycerol phosphate | cytosol | 4.1.1.48 | 1423776_._4_._peg_._582 | -
(1S,2R)-1-C-(indol-3-yl)glycerol 3-phosphate D-glyceraldehyde-3-phosphate-lyase | Indoleglycerol phosphate <=> Glyceraldehyde3-phosphate + indol | cytosol | 4.1.2.8, 4.2.1.20 | 1423776_._4_._peg_._584 and 1423776_._4_._peg_._585 | -
L-serine hydro-lyase (adding indole; L-tryptophan-forming) | L-Serine + indol => H2O + L-Tryptophan | cytosol | 4.2.1.122, 4.2.1.20 | 1423776_._4_._peg_._584 and 1423776_._4_._peg_._585 | -
chorismate pyruvate-lyase (amino-accepting; anthranilate-forming) | NH3 + Chorismate => H2O + Pyruvate + H+ + Anthranilate | cytosol | 4.1.3.27 | 1423776_._4_._peg_._579 and 1423776_._4_._peg_._580 | -
Shikimate:NADP+ 3-oxidoreductase | NADP + Shikimate <=> NADPH + H+ + 3-Dehydroshikimate | cytosol | 1.1.1.25, 1.1.1.282 | 1423776_._4_._peg_._578 or (1423776_._4_._peg_._571 or 1423776_._4_._peg_._574) | -
L-arogenate:2-oxoglutarate aminotransferase | Oxaloacetate + Pretyrosine <=> L-Aspartate + Prephenate | cytosol | 2.6.1.57, 2.6.1.78 | 1423776_._4_._peg_._2217 | -
Phosphoenolpyruvate:D-erythrose-4-phosphate C-(1-carboxyvinyl)transferase (phosphate hydrolysing, 2-carboxy-2-oxoethyl-forming) | H2O + Phosphoenolpyruvate + D-Erythrose4-phosphate => Phosphate + DAHP | cytosol | 2.5.1.54, 4.1.2.15 | 1423776_._4_._peg_._577 | -
2-Dehydro-3-deoxy-D-arabino-heptonate 7-phosphate phosphate-lyase (cyclyzing) | DAHP => Phosphate + 5-Dehydroquinate | cytosol | 4.2.3.4 | 1423776_._4_._peg_._576 or 1423776_._4_._peg_._659 | -
3-Dehydroquinate hydro-lyase | 5-Dehydroquinate => H2O + 3-Dehydroshikimate | cytosol | 4.2.1.10 | 1423776_._4_._peg_._569 or 1423776_._4_._peg_._618 | -

Genes: 1423776_._4_._peg_._584, 1423776_._4_._peg_._585, 1423776_._4_._peg_._659, 1423776_._4_._peg_._576, 1423776_._4_._peg_._579, 1423776_._4_._peg_._580, 1423776_._4_._peg_._578, 1423776_._4_._peg_._571, 1423776_._4_._peg_._574, 1423776_._4_._peg_._662, 1423776_._4_._peg_._2217, 1423776_._4_._peg_._583, 1423776_._4_._peg_._581, 1423776_._4_._peg_._569, 1423776_._4_._peg_._618, 1423776_._4_._peg_._577, 1423776_._4_._peg_._582